One subsystem of L_lactis_NZ9000 (DriesClose/Validation-PaRMMoSaHN), a genome-scale metabolic model of an organism or community that the file does not name: 11 reactions and 2 genes.

- 2 Acetyl-CoA <-> CoA + Acetoacetyl-CoA in the cytosol. Acetyl-CoA:acetyl-CoA C-acetyltransferase (EC 2.3.1.16, 2.3.1.9), encoded by KDHFCO_04870. KEGG R00238; MetaNetX MNXR95194.
- H+ + NADPH + Acetoacetyl-CoA -> NADP + (R)-3-Hydroxybutanoyl-CoA in the cytosol. (R)-3-Hydroxybutanoyl-CoA:NADP+ oxidoreductase (EC 1.1.1.36), encoded by KDHFCO_09250. KEGG R01977; MetaNetX MNXR107256.
- 2 H+ + NADPH + Acetoacetyl-CoA -> NADP + 3-Hydroxybutanoyl-CoA in the cytosol. (S)-3-Hydroxybutanoyl-CoA:NADP+ oxidoreductase (EC 1.1.1.36), encoded by KDHFCO_09250. KEGG R05576; MetaNetX MNXR109694.
- NAD + M_3_Hydroxybutyryl_CoA <-> 2 H+ + NADH + Acetoacetyl-CoA in the cytosol. 3_Hydroxybutyryl_CoA_reductase (EC 1.1.1.36), encoded by KDHFCO_09250.
- Acetyl-CoA + Butyryl-CoA <-> CoA + 3-Oxohexanoyl-CoA in the cytosol. butanoyl-CoA:acetyl-CoA C-butanoyltransferase (EC 2.3.1.9, 2.3.1.16), encoded by KDHFCO_04870. KEGG R01177; MetaNetX MNXR95196.
- H+ + NADPH + 3-Oxohexanoyl-CoA <-> NADP + (R)-Hydroxyhexanoyl-CoA in the cytosol. (3R)-3-Hydroxyacyl-CoA:NADP+ oxidoreductase (EC 1.1.1.36), encoded by KDHFCO_09250.
- NADP + (R)-3-Hydroxyacyl-CoA <-> H+ + NADPH + 3-Oxoacyl-CoA in the cytosol. (3R)-3-Hydroxyacyl-CoA:NADP+ oxidoreductase (EC 1.1.1.36), encoded by KDHFCO_09250. KEGG R01779; MetaNetX MNXR107165.
- H+ + NADPH + 3-Oxodecanoyl-CoA <-> NADP + (R)-Hydroxydecanoyl-CoA in the cytosol. (3R)-3-Hydroxyacyl-CoA:NADP+ oxidoreductase (EC 1.1.1.36), encoded by KDHFCO_09250.
- H+ + NADPH + 3-Oxododecanoyl-CoA <-> NADP + (R)-3-Hydroxydodecanoyl-CoA in the cytosol. (R)-Hydroxyacyl-CoA:NADP oxidoreductase (EC 1.1.1.36), encoded by KDHFCO_09250.
- H+ + NADPH + 3-Oxotetradecanoyl-CoA <-> NADP + (R)-3-hydroxytetradecanoyl-coa in the cytosol. (3R)-3-Hydroxyacyl-CoA:NADP+ oxidoreductase (EC 1.1.1.36), encoded by KDHFCO_09250.
- H+ + NADPH + 3-Oxooctanoyl-CoA <-> NADP + (R)-Hydroxyoctanoyl-CoA in the cytosol. (3R)-3-Hydroxyacyl-CoA:NADP+ oxidoreductase (EC 1.1.1.36), encoded by KDHFCO_09250.

Genes: KDHFCO_04870, KDHFCO_09250

Subsystem: PWY-8425